Pathway: Valine, leucine and isoleucine biosynthesis - Paenibacillus sp. FSL R7-0331
KEGG pathway paee00290
Organism: Paenibacillus sp. FSL R7-0331 (Prokaryotes > Bacteria > Bacilli > Paenibacillus)
Derived from the reference map by orthology, which does not show that the pathway is active here.
Class: Metabolism > Amino acid metabolism

Valine/isoleucine biosynthesis, pyruvate => valine / 2-oxobutanoate => isoleucine (module M00019, complete in this genome)
Step 1: Pyruvate => (S)-2-Acetolactate. (S)-2-Acetolactate + CO2 <=> 2 Pyruvate (R00226, EC 2.2.1.6). Catalysed by acetolactate synthase I/II/III large subunit: R70331_06425, R70331_15510, R70331_20585, R70331_28785; acetolactate synthase I/III small subunit: R70331_06430.
Step 2: (S)-2-Acetolactate <=> 3-Hydroxy-3-methyl-2-oxobutanoic acid (R05071, EC 1.1.1.86). Catalysed by ketol-acid reductoisomerase: R70331_06435.
Step 3: 3-Hydroxy-3-methyl-2-oxobutanoic acid <=> (R)-2,3-Dihydroxy-3-methylbutanoate. (R)-2,3-Dihydroxy-3-methylbutanoate + NADP+ <=> 3-Hydroxy-3-methyl-2-oxobutanoic acid + NADPH + H+ (R04440, EC 1.1.1.86). Catalysed by ketol-acid reductoisomerase: R70331_06435.
* Alternative to steps 2-3: (S)-2-Acetolactate => (R)-2,3-Dihydroxy-3-methylbutanoate. (R)-2,3-Dihydroxy-3-methylbutanoate + NADP+ <=> (S)-2-Acetolactate + NADPH + H+ (R04439, EC 1.1.1.86). Catalysed by ketol-acid reductoisomerase: R70331_06435.
Step 4: (R)-2,3-Dihydroxy-3-methylbutanoate => 3-Methyl-2-oxobutanoic acid. (R)-2,3-Dihydroxy-3-methylbutanoate <=> 3-Methyl-2-oxobutanoic acid + H2O (R04441, EC 4.2.1.9). Catalysed by dihydroxy-acid dehydratase: R70331_08945.
Step 5: 3-Methyl-2-oxobutanoic acid => L-Valine. L-Valine + 2-Oxoglutarate <=> 3-Methyl-2-oxobutanoic acid + L-Glutamate (R01214, EC 2.6.1.42). Catalysed by branched-chain amino acid aminotransferase: R70331_24555.
Step 6: New starting compound: 2-Oxobutanoate => (S)-2-Aceto-2-hydroxybutanoate. Pyruvate + 2-Oxobutanoate <=> (S)-2-Aceto-2-hydroxybutanoate + CO2 (R08648, EC 2.2.1.6). Catalysed by acetolactate synthase I/II/III large subunit: R70331_06425, R70331_15510, R70331_20585, R70331_28785; acetolactate synthase I/III small subunit: R70331_06430.
Step 7: (S)-2-Aceto-2-hydroxybutanoate <=> (R)-3-Hydroxy-3-methyl-2-oxopentanoate (R05069, EC 1.1.1.86). Catalysed by ketol-acid reductoisomerase: R70331_06435.
Step 8: (R)-3-Hydroxy-3-methyl-2-oxopentanoate <=> (R)-2,3-Dihydroxy-3-methylpentanoate. (R)-2,3-Dihydroxy-3-methylpentanoate + NADP+ <=> (R)-3-Hydroxy-3-methyl-2-oxopentanoate + NADPH + H+ (R05068, EC 1.1.1.86). Catalysed by ketol-acid reductoisomerase: R70331_06435.
Step 9: (R)-2,3-Dihydroxy-3-methylpentanoate => (S)-3-Methyl-2-oxopentanoic acid. (R)-2,3-Dihydroxy-3-methylpentanoate <=> (S)-3-Methyl-2-oxopentanoic acid + H2O (R05070, EC 4.2.1.9). Catalysed by dihydroxy-acid dehydratase: R70331_08945.
Step 10: (S)-3-Methyl-2-oxopentanoic acid => L-Isoleucine. L-Isoleucine + 2-Oxoglutarate <=> (S)-3-Methyl-2-oxopentanoic acid + L-Glutamate (R02199, EC 2.6.1.42). Catalysed by branched-chain amino acid aminotransferase: R70331_24555.

Leucine biosynthesis, 2-oxoisovalerate => 2-oxoisocaproate (module M00432, complete in this genome)
Step 1: 3-Methyl-2-oxobutanoic acid + Acetyl-CoA => alpha-Isopropylmalate. alpha-Isopropylmalate + CoA <=> Acetyl-CoA + 3-Methyl-2-oxobutanoic acid + H2O (R01213, EC 2.3.3.13). Catalysed by 2-isopropylmalate synthase: R70331_04900, R70331_06440, R70331_11300.
Step 2: alpha-Isopropylmalate <=> (2R,3S)-3-Isopropylmalate. alpha-Isopropylmalate <=> 2-Isopropylmaleate + H2O (R03968, EC 4.2.1.33). Catalysed by 3-isopropylmalate/(R)-2-methylmalate dehydratase large subunit: R70331_20125; 3-isopropylmalate/(R)-2-methylmalate dehydratase small subunit: R70331_20120. Then: (2R,3S)-3-Isopropylmalate <=> 2-Isopropylmaleate + H2O (R04001, EC 4.2.1.33). Catalysed by 3-isopropylmalate/(R)-2-methylmalate dehydratase large subunit: R70331_20125; 3-isopropylmalate/(R)-2-methylmalate dehydratase small subunit: R70331_20120.
Step 3: (2R,3S)-3-Isopropylmalate => 4-Methyl-2-oxopentanoate. (2R,3S)-3-Isopropylmalate + NAD+ <=> (2S)-2-Isopropyl-3-oxosuccinate + NADH + H+ (R04426, EC 1.1.1.85). Catalysed by 3-isopropylmalate dehydrogenase: R70331_06475. Then: 4-Methyl-2-oxopentanoate + CO2 <=> (2S)-2-Isopropyl-3-oxosuccinate (R01652). Non-enzymatic.

Isoleucine biosynthesis, pyruvate => 2-oxobutanoate (module M00535, partly present)
Step 1: Pyruvate => (R)-2-Methylmalate. Reaction R07399. No gene is listed for this step.
Step 2: (R)-2-Methylmalate => 2-Methylmaleate. (R)-2-Methylmalate <=> 2-Methylmaleate + H2O (R03896, EC 4.2.1.35). Catalysed by 3-isopropylmalate/(R)-2-methylmalate dehydratase large subunit: R70331_20125; 3-isopropylmalate/(R)-2-methylmalate dehydratase small subunit: R70331_20120.
Step 3: 2-Methylmaleate => D-erythro-3-Methylmalate. 2-Methylmaleate + H2O <=> D-erythro-3-Methylmalate (R03898, EC 4.2.1.35). Catalysed by 3-isopropylmalate/(R)-2-methylmalate dehydratase large subunit: R70331_20125; 3-isopropylmalate/(R)-2-methylmalate dehydratase small subunit: R70331_20120.
Step 4: D-erythro-3-Methylmalate => 2-Oxobutanoate. 2-Oxobutanoate + CO2 + NADH + H+ <=> D-erythro-3-Methylmalate + NAD+ (R00994, EC 1.1.1.85). Catalysed by 3-isopropylmalate dehydrogenase: R70331_06475.

Further reactions
* L-Threonine => 2-Oxobutanoate. L-Threonine <=> 2-Oxobutanoate + Ammonia (R00996, EC 4.3.1.19). Catalysed by threonine dehydratase: R70331_03025.
* 3-Methyl-2-oxobutanoic acid => L-Valine. L-Valine + H2O + NAD+ <=> 3-Methyl-2-oxobutanoic acid + Ammonia + NADH + H+ (R01434, EC 1.4.1.9). Catalysed by leucine dehydrogenase: R70331_04525.
* (S)-3-Methyl-2-oxopentanoic acid => L-Isoleucine. L-Isoleucine + NAD+ + H2O <=> (S)-3-Methyl-2-oxopentanoic acid + Ammonia + NADH + H+ (R02196, EC 1.4.1.9). Catalysed by leucine dehydrogenase: R70331_04525.
* L-Leucine <=> 4-Methyl-2-oxopentanoate. L-Leucine + H2O + NAD+ <=> 4-Methyl-2-oxopentanoate + Ammonia + NADH + H+ (R01088, EC 1.4.1.9). Catalysed by leucine dehydrogenase: R70331_04525.
* L-Leucine <=> 4-Methyl-2-oxopentanoate. L-Leucine + 2-Oxoglutarate <=> 4-Methyl-2-oxopentanoate + L-Glutamate (R01090, EC 2.6.1.42). Catalysed by branched-chain amino acid aminotransferase: R70331_24555.

Modules complete in this genome
* Valine/isoleucine biosynthesis, pyruvate => valine / 2-oxobutanoate => isoleucine (M00019)
* Isoleucine biosynthesis, threonine => 2-oxobutanoate => isoleucine (M00570)
* Leucine biosynthesis, 2-oxoisovalerate => 2-oxoisocaproate (M00432)
